Phenylalanine, tyrosine and tryptophan biosynthesis in an organism or community that the file does not name
Subsystem of SRR9275315.asm1 (Gibbons-Lab/2021_microbiome_course_data), a genome-scale metabolic model of an organism or community that the file does not name. It holds 3 reactions and 3 genes.
The model file names no subsystems; reactions are grouped by the subsystem or pathway that their identifiers have in BiGG, VMH, KEGG or MetaCyc, so a group may be only a fragment of its pathway.

1. Anthranilate synthase 2 (ANS2), EC 4.1.3.27
   Chorismate + Ammonium -> Anthranilate + H2O + H+ + Pyruvate  (cytosol)
   Genes: k141_336_37 or k141_336_38 or (k141_336_37 and k141_336_38)

2. Quinate dehydrogenase  NADP (QUIDHy)
   NADP+ + Quinate <-> 3-Dehydroquinate + H+ + NADPH  (cytosol)
   Genes: k141_162_7

3. SKDH_1
   3-Dehydroshikimate + H+ + NADH -> NAD+ + Shikimate  (cytosol)

Genes: k141_336_37, k141_336_38, k141_162_7